One subsystem of AGORA2 Staphylococcus aureus subsp aureus IS 99, a genome-scale metabolic model of Staphylococcus aureus subsp aureus IS 99, version 2.01: 6 reactions and 6 genes.

- D-Fructose 1-phosphate <=> Dihydroxyacetone phosphate + D-Glyceraldehyde in the cytosol. D-Fructose 1-Phosphate D-Glyceraldehyde-3-Phosphate-Lyase (EC 4.1.2.13), encoded by IS99_RS04170.
- ATP + D-Mannose => ADP + H+ + D-Mannose 6-phosphate in the cytosol. Hexokinase (D-Mannose:ATP) (EC 2.7.1.1, 2.7.1.7), no gene assigned.
- D-Mannose 6-phosphate <=> D-Fructose 6-phosphate in the cytosol. Mannose-6-Phosphate Isomerase (EC 5.3.1.8), encoded by IS99_RS10195 or IS99_RS04265.
- D-Mannitol 1-phosphate + NAD+ <=> D-Fructose 6-phosphate + H+ + NADH in the cytosol. mannitol-1-phosphate 5-dehydrogenase (EC 1.1.1.17), encoded by IS99_RS04330.
- D-Mannose 1-phosphate <=> D-Mannose 6-phosphate in the cytosol. Phosphomannomutase (EC 5.4.2.8), encoded by IS99_RS05680.
- ATP + D-Fructose => ADP + D-Fructose 6-phosphate + H+ in the cytosol. Hexokinase (D-Fructose:ATP) (EC 2.7.1.1, 2.7.1.4), encoded by IS99_RS09725.

Genes: IS99_RS04170, IS99_RS09725, IS99_RS04330, IS99_RS10195, IS99_RS04265, IS99_RS05680

Subsystem: Fructose and mannose metabolism